Inositol phosphate metabolism - Flagellimonas sp. HMM57
KEGG pathway flg00562
Organism: Flagellimonas sp. HMM57 (Prokaryotes > Bacteria > Bacteroidota > Flagellimonas)
Projected from a reference pathway through KEGG orthologs, so not all of it need apply to this organism.
Class: Metabolism > Carbohydrate metabolism

Reactions
  Glycerone phosphate => D-Glyceraldehyde 3-phosphate. D-Glyceraldehyde 3-phosphate <=> Glycerone phosphate (R01015, EC 5.3.1.1). Catalysed by triosephosphate isomerase (TIM): tpiA (LV716_12470).
  myo-Inositol => D-Glucuronate. myo-Inositol + Oxygen <=> D-Glucuronate + H2O (R01184, EC 1.13.99.1). Catalysed by inositol oxygenase: LV716_05840.
